Lactobacillus aviarius strain UMNLAv76 (Tjmoutinho/Lactobacillus): Pyruvate metabolism
Organism: Ligilactobacillus aviarius
5 reactions and 5 genes.
The model file names no subsystems; reactions are grouped by the subsystem or pathway that their identifiers have in BiGG, VMH, KEGG or MetaCyc, so a group may be only a fragment of its pathway.

1. (R)-Lactate:ferricytochrome-c 2-oxidoreductase (rxn00146_c), EC 1.1.2.4
   2 Cytochrome c3+ + D-Lactate ⇌ Pyruvate + 2 H+ + 2 Cytochrome c2+  (cytosol)
   Genes: 1606__SBML_DOTASBML_DOT__peg_._120 or 1606__SBML_DOTASBML_DOT__peg_._1492

2. (R)-Lactate:NAD+ oxidoreductase (rxn00500_c), EC 1.1.1.28
   NAD + D-Lactate ⇌ NADH + Pyruvate + H+  (cytosol)
   Genes: (1606__SBML_DOTASBML_DOT__peg_._120 or 1606__SBML_DOTASBML_DOT__peg_._1492) or (1606__SBML_DOTASBML_DOT__peg_._120 or 1606__SBML_DOTASBML_DOT__peg_._1492)

3. (S)-Lactate:ferricytochrome-c 2-oxidoreductase (rxn00145_c), EC 1.1.2.3
   2 Cytochrome c3+ + L-Lactate ⇌ Pyruvate + 2 H+ + 2 Cytochrome c2+  (cytosol)
   Genes: 1606__SBML_DOTASBML_DOT__peg_._1527

4. oxaloacetate carboxy-lyase (pyruvate-forming) (rxn00162_c), EC 1.1.1.38, 1.1.1.40, 4.1.1.112
   Oxaloacetate + H+ → CO2 + Pyruvate  (cytosol)
   Genes: 1606__SBML_DOTASBML_DOT__peg_._138

5. (S)-malate:NAD+ oxidoreductase (decarboxylating) (rxn00159_c), EC 1.1.1.38, 1.1.1.39
   NAD + L-Malate → NADH + CO2 + Pyruvate  (cytosol)
   Genes: 1606__SBML_DOTASBML_DOT__peg_._1073